Glycerolipid metabolism in an organism or community that the file does not name
Subsystem of SRR9220722.asm1 (Gibbons-Lab/2021_microbiome_course_data), a genome-scale metabolic model of an organism or community that the file does not name. It holds 3 reactions and 11 genes.
The model file names no subsystems; reactions are grouped by the subsystem or pathway that their identifiers have in BiGG, VMH, KEGG or MetaCyc, so a group may be only a fragment of its pathway.

reaction | equation | compartment | EC | gene rule | PMID
Alcohol dehydrogenase  glycerol  NADP | D-Glyceraldehyde + H+ + NADPH <-> Glycerol + NADP+ | cytosol | 1.1.1.2, 1.1.1.21, 1.1.1.372, 1.1.1.72 | k141_105_160 or k141_105_74 or k141_128_7 or k141_158_45 or k141_166_159 or k141_21_20 | -
Dihydroxyacetone kinase | ATP + Dihydroxyacetone -> ADP + Dihydroxyacetone phosphate + H+ | cytosol | 2.7.1.29 | k141_174_177 or k141_67_38 | -
D-Glyceraldehyde dehydrogenase | D-Glyceraldehyde + H2O + NAD+ -> (R)-Glycerate + 2 H+ + NADH | cytosol | 1.2.1.3 | k141_105_177 or k141_158_44 or k141_166_135 | -